Path2Models BMID000000142012: Reactions with no subsystem (part 4 of 6)
Organism: Paenibacillus sp. (strain JDR-2)
776 reactions and 870 genes.

- H2O + uridine <=> uracil + aldehydo-D-ribose in the intracellular. MNXR6175_i (EC 3.2.2.3), encoded by MetaCyc_GH5H_3388_MONOMER.
- H(+) + ribose-1-arsenate + dihydrolipoate <=> lipoate + aldehydo-D-ribose + arsenite(1-) in the intracellular. MNXR22786_i, encoded by MetaCyc_GH5H_1487_MONOMER.
- beta-D-ribose <=> aldehydo-D-ribose in the intracellular. MNXR24255_i, no gene assigned.
- H2O + cytidine <=> aldehydo-D-ribose + cytosine in the intracellular. MNXR5507_i (EC 3.2.2.-), no gene assigned.
- H2O + guanosine <=> aldehydo-D-ribose + guanine in the intracellular. MNXR24172_i (EC 3.2.2.1), no gene assigned.
- H2O + adenosine <=> adenine + aldehydo-D-ribose in the intracellular. MNXR20082_i (EC 3.2.2.7), encoded by MetaCyc_GH5H_3388_MONOMER.
- H(+) + ADP + D-ribose 5-phosphate <=> aldehydo-D-ribose + ATP in the intracellular. MNXR62118_i (EC 2.7.1.15), encoded by MetaCyc_GH5H_368_MONOMER or MetaCyc_GH5H_4082_MONOMER.
- 5'-deoxy-5'-fluoroadenosine + phosphate <=> 5-fluoro-5-deoxy-D-ribose-1-phosphate + adenine in the intracellular. MNXR21687_i (EC 2.4.2.1), encoded by MetaCyc_GH5H_2421_MONOMER.
- 5-fluoro-5-deoxy-D-ribose-1-phosphate <=> 5-fluoro-5-deoxy-d-ribulose-1-phosphate in the intracellular. MNXR21688_i (EC 5.3.1.-), encoded by MetaCyc_GH5H_4720_MONOMER.
- fluoroacetaldehyde + glycerone phosphate <=> 5-fluoro-5-deoxy-d-ribulose-1-phosphate in the intracellular. MNXR21689_i, no gene assigned.
- 5'-chloro-5'-deoxyadenosine + phosphate <=> 5-chloro-5-deoxyribose 1-phosphate + adenine in the intracellular. MNXR21667_i (EC 2.4.2.1), encoded by MetaCyc_GH5H_2421_MONOMER.
- 2 H(+) + an epoxyqueuosine34 in tRNA + adenine + L-methionine zwitterion <=> a 7-aminomethyl-7-deazaguanosine34 in tRNA + S-adenosyl-L-methionine in the intracellular. MNXR24120_i (EC 2.4.99.17), encoded by MetaCyc_GH5H_4495_MONOMER.
- 7-ammoniomethyl-7-deazaguanine + a guanine34 in tRNA <=> a 7-aminomethyl-7-deazaguanosine34 in tRNA + guanine in the intracellular. MNXR63854_i (EC 2.4.2.29), encoded by MetaCyc_GH5H_4494_MONOMER.
- H(+) + queuine + a guanine34 in tRNA <=> guanine + queuosine at position 34 of a tRNA in the intracellular. MNXR62085_i (EC 2.4.2.29), encoded by MetaCyc_GH5H_4494_MONOMER.
- an epoxyqueuosine34 in tRNA <=> queuosine at position 34 of a tRNA in the intracellular. MNXR49556_i, encoded by MetaCyc_GH5H_847_MONOMER.
- precorrin-6B + S-adenosyl-L-methionine <=> precorrin-7: C44H52N4O14 + S-adenosyl-L-homocysteine + CO(2) + 3 H(+) in the intracellular. RXN-13824, no gene assigned.
- H(+) + S-adenosyl-L-homocysteine + acetate + precorrin-6A <=> precorrin-5(8-) + S-adenosyl-L-methionine + H2O in the intracellular. MNXR32316_i (EC 2.1.1.152), no gene assigned.
- 2 H(+) + precorrin-4(8-) + S-adenosyl-L-homocysteine <=> S-adenosyl-L-methionine + precorrin-3B in the intracellular. MNXR36765_i (EC 2.1.1.131), no gene assigned.
- H(+) + S-adenosyl-L-homocysteine + tRNA containing 5-methylaminomethyl-2-thiouridylate <=> S-adenosyl-L-methionine + a tRNA containing 5-aminomethyl-2-thiouridine in the intracellular. S-adenosyl-L-methionine:tRNA 5-methylaminomethyl-2-thiouridine methyltransferase (EC 2.1.1.61), encoded by MetaCyc_GH5H_4457_MONOMER.
- H(+) + S-adenosyl-L-methionine + cobalt-precorrin-3 <=> S-adenosyl-L-homocysteine + cobalt-precorrin-4 in the intracellular. MNXR37816_i (EC 2.1.1.131), encoded by MetaCyc_GH5H_24_MONOMER.
- S-adenosyl-L-homocysteine + cobalt-precorrin-5A <=> S-adenosyl-L-methionine + cobalt-precorrin-4 in the intracellular. MNXR37817_i (EC 2.1.1.133), no gene assigned.
- 2 H(+) + S-adenosyl-L-methionine + cobalt-precorrin-7 <=> CO(2) + S-adenosyl-L-homocysteine + cobalt-precorrin-8x in the intracellular. MNXR9219_i (EC 2.1.1.196), no gene assigned.
- cobalt-precorrin-8x <=> cobyrinate in the intracellular. MNXR37818_i, no gene assigned.
- 2 H(+) + S-adenosyl-L-homocysteine + cobalt-precorrin-6A <=> S-adenosyl-L-methionine + cobalt-precorrin-5B in the intracellular. MNXR9218_i (EC 2.1.1.195), no gene assigned.
- H2O + cobalt-precorrin-5A <=> H(+) + cobalt-precorrin-5B + acetaldehyde in the intracellular. MNXR9226_i (EC 3.7.1.12), no gene assigned.
- 2 H2O + acetaldehyde <=> hydrogen peroxide + ethanol in the intracellular. MNXR1047_i (EC 1.11.1.6), encoded by MetaCyc_GH5H_1806_MONOMER or MetaCyc_GH5H_1523_MONOMER or MetaCyc_GH5H_3077_MONOMER or MetaCyc_GH5H_4702_MONOMER or MetaCyc_GH5H_5530_MONOMER or MetaCyc_GH5H_6009_MONOMER.
- ethanol + phosphate <=> ethyl phosphate(2-) + H2O in the intracellular. MNXR23435_i (EC 3.1.3.1), encoded by MetaCyc_GH5H_1118_MONOMER.
- 2-amino-3-hydroxybutanoic acid <=> glycine + acetaldehyde in the intracellular. MNXR63891_i (EC 4.1.2.5), encoded by MetaCyc_GH5H_3384_MONOMER.
- nitroethane + dioxygen <=> nitrite + acetaldehyde + MNXM9214_i in the intracellular. MNXR19333_i (EC 1.13.12.16), encoded by MetaCyc_GH5H_3212_MONOMER.
- 4-fluoro-L-threonine zwitterion + acetaldehyde <=> L-threonine zwitterion + fluoroacetaldehyde in the intracellular. fluoroacetaldehyde:L-threonine aldehydetransferase (EC 2.2.1.8), no gene assigned.
- H2O + an oxidized electron-transfer flavoprotein + sarcosine <=> a reduced electron-transfer flavoprotein + glycine + formaldehyde in the intracellular. MNXR24757_i (EC 1.5.8.3), no gene assigned.
- an oxidized electron-transfer flavoprotein + decanoyl-CoA <=> a reduced electron-transfer flavoprotein + trans-dec-2-enoyl-CoA in the intracellular. MNXR63112_i (EC 1.3.8.7), encoded by MetaCyc_GH5H_532_MONOMER or MetaCyc_GH5H_1959_MONOMER or MetaCyc_GH5H_2855_MONOMER or MetaCyc_GH5H_2858_MONOMER.
- an oxidized electron-transfer flavoprotein + a medium-chain 2,3,4-saturated fatty acyl CoA <=> a reduced electron-transfer flavoprotein + a medium-chain trans-2,3-dehydroacyl-CoA in the intracellular. MNXR62459_i (EC 1.3.8.7), encoded by MetaCyc_GH5H_532_MONOMER or MetaCyc_GH5H_1959_MONOMER or MetaCyc_GH5H_2855_MONOMER or MetaCyc_GH5H_2858_MONOMER.
- an oxidized electron-transfer flavoprotein + a 2,3,4-saturated fatty acyl CoA <=> a reduced electron-transfer flavoprotein + a trans-2-enoyl-CoA in the intracellular. MNXR61857_i (EC 1.3.8.-), encoded by MetaCyc_GH5H_532_MONOMER or MetaCyc_GH5H_1959_MONOMER or MetaCyc_GH5H_2855_MONOMER or MetaCyc_GH5H_2858_MONOMER.
- an oxidized electron-transfer flavoprotein + 2-methylbutanoyl-CoA <=> a reduced electron-transfer flavoprotein + 2-methylbut-2-enoyl-CoA in the intracellular. MNXR36760_i (EC 1.3.8.5), no gene assigned.
- H2O + 2-methylbut-2-enoyl-CoA <=> 2-methyl-3-hydroxybutyryl-CoA in the intracellular. MNXR64201_i (EC 4.2.1.17), no gene assigned.
- H(+) + NADH(2-) + 2-methylacetoacetyl-CoA(4-) <=> 2-methyl-3-hydroxybutyryl-CoA + NAD(+) in the intracellular. MNXR61443_i (EC 1.1.1.178), no gene assigned.
- H(+) + NADH(2-) + a trans hexadecenoyl-[acp] <=> a palmitoyl-[acp] + NAD(+) in the intracellular. MNXR23954_i (EC 1.3.1.9), no gene assigned.
- 1-palmitoyl-sn-glycerol 3-phosphate + a palmitoyl-[acp] <=> dipalmitoyl phosphatidate + holo-[acyl-carrier protein] in the intracellular. MNXR38007_i (EC 2.3.1.51), no gene assigned.
- a cis-delta19-C38:1-[acp] + a malonyl-[acp] <=> a cis-delta21-3-oxo-C40:1-[acp] + CO(2) + holo-[acyl-carrier protein] in the intracellular. MNXR64018_i (EC 2.3.1.41), encoded by MetaCyc_GH5H_2674_MONOMER or MetaCyc_GH5H_3578_MONOMER or MetaCyc_GH5H_5058_MONOMER.
- a cis-delta7-C26:1-[acp] + a malonyl-[acp] <=> a cis-delta9-3-oxo-C28:1-[acp] + CO(2) + holo-[acyl-carrier protein] in the intracellular. MNXR64033_i (EC 2.3.1.41), encoded by MetaCyc_GH5H_2674_MONOMER or MetaCyc_GH5H_3578_MONOMER or MetaCyc_GH5H_5058_MONOMER.
- a 3-oxo-petroslinoyl-[acp] + CO(2) + holo-[acyl-carrier protein] <=> a Δ4-hexadecenoyl-[acp] + a malonyl-[acp] in the intracellular. MNXR37790_i, no gene assigned.
- H(+) + holo-[acyl-carrier protein] + malonyl-CoA <=> CoA + a malonyl-[acp] in the intracellular. MNXR62017_i (EC 2.3.1.39), encoded by MetaCyc_GH5H_3581_MONOMER.
- a 3-oxo-cis-vaccenoyl-[acp] + CO(2) + holo-[acyl-carrier protein] <=> a palmitoleoyl-[acp] + a malonyl-[acp] in the intracellular. MNXR36778_i (EC 2.3.1.179), no gene assigned.
- a 3-oxo-glutaryl-[acp] methyl ester + CoA + CO(2) <=> a malonyl-[acp] + malonyl-CoA methyl ester in the intracellular. MNXR62388_i (EC 2.3.1.180), encoded by MetaCyc_GH5H_1520_MONOMER.
- CoA + CO(2) + an acetoacetyl-[acp] <=> acetyl-CoA(4-) + a malonyl-[acp] in the intracellular. MNXR19386_i (EC 2.3.1.180), encoded by MetaCyc_GH5H_1520_MONOMER.
- a cis-Δ3-decenoyl-[acp] + a malonyl-[acp] <=> a 3-oxo-cis-Δ5-dodecenoyl-[acp] + CO(2) + holo-[acyl-carrier protein] in the intracellular. MNXR37931_i, encoded by MetaCyc_GH5H_3578_MONOMER or MetaCyc_GH5H_5058_MONOMER.
- intracellular S0 + holo-[acyl-carrier protein] <=> a perthiol + intracellular S0 in the intracellular. MNXR37479_i, no gene assigned.
- H2O + a palmitoyl-[acp] <=> H(+) + palmitate + holo-[acyl-carrier protein] in the intracellular. MNXR37887_i (EC 3.1.2.14), no gene assigned.
- H2O + a stearoyl-[acp] <=> H(+) + stearate + holo-[acyl-carrier protein] in the intracellular. MNXR63775_i (EC 3.1.2.14), no gene assigned.
- (S)-3-methyl-2-oxovalerate + an [apo BCAA dehydrogenase E2 protein] N6-lipoyl-L-lysine <=> [lipoamide acyltransferase] N6-S-[2-methylbutanoyl]dihydrolipoyl-L-lysine + CO(2) in the intracellular. MNXR20554_i (EC 1.2.4.4), encoded by MetaCyc_GH5H_2407_MONOMER.
- 2-methylbutanoyl-CoA + an [apo BCAA dehydrogenase E2 protein] N6-dihydrolipoyl-L-lysine <=> [lipoamide acyltransferase] N6-S-[2-methylbutanoyl]dihydrolipoyl-L-lysine + CoA in the intracellular. MNXR37192_i (EC 2.3.1.168), no gene assigned.
- H(+) + 3-methyl-2-oxobutanoate + an [apo BCAA dehydrogenase E2 protein] N6-lipoyl-L-lysine <=> an [apo BCAA dehydrogenase E2 protein] N6-S-[2-methylpropanoyl]dihydrolipoyl-L-lysine + CO(2) in the intracellular. MNXR61463_i (EC 1.2.4.4), encoded by MetaCyc_GH5H_2407_MONOMER.
- isobutyryl-CoA + an [apo BCAA dehydrogenase E2 protein] N6-dihydrolipoyl-L-lysine <=> an [apo BCAA dehydrogenase E2 protein] N6-S-[2-methylpropanoyl]dihydrolipoyl-L-lysine + CoA in the intracellular. MNXR19382_i (EC 2.3.1.168), no gene assigned.
- 2 H(+) + L-2-amino-3-oxobutanoate <=> ammonioacetone + CO(2) in the intracellular. R03758 (EC 1.1.1.103), no gene assigned.
- H(+) + a 2(R)-hydroperoxy fatty acid <=> CO(2) + H2O + fatty aldehyde in the intracellular. MNXR63219_i, no gene assigned.
- H2O + fatty aldehyde + NAD(+) <=> 2 H(+) + NADH(2-) + a 2,3,4-saturated fatty acid in the intracellular. MNXR64144_i (EC 1.2.1.-), encoded by MetaCyc_GH5H_5527_MONOMER.
- diphosphate(3-) + AMP + a 2,3,4-saturated fatty acyl CoA <=> CoA + ATP + a 2,3,4-saturated fatty acid in the intracellular. MNXR61858_i (EC 6.2.1.3), encoded by MetaCyc_GH5H_533_MONOMER.
- H(+) + NADH(2-) + an [apo BCAA dehydrogenase E2 protein] N6-lipoyl-L-lysine <=> an [apo BCAA dehydrogenase E2 protein] N6-dihydrolipoyl-L-lysine + NAD(+) in the intracellular. MNXR22918_i (EC 1.8.1.4), encoded by MetaCyc_GH5H_1224_MONOMER or MetaCyc_GH5H_2406_MONOMER or MetaCyc_GH5H_2739_MONOMER.
- H(+) + NADH(2-) + a trans tetradec-2-enoyl-[acp] <=> a myristoyl-[acp] + NAD(+) in the intracellular. MNXR23953_i (EC 1.3.1.9), no gene assigned.
- H(+) + NADH(2-) + a trans dodec-2-enoyl-[acp] <=> a dodecanoyl-[acp] + NAD(+) in the intracellular. MNXR23952_i (EC 1.3.1.9), no gene assigned.
- H(+) + NADH(2-) + a trans-Δ2-decenoyl-[acp] <=> a decanoyl-[acp] + NAD(+) in the intracellular. MNXR23951_i (EC 1.3.1.9), no gene assigned.
- H(+) + NADH(2-) + a [lipoyl-carrier protein] N6-lipoyl-L-lysine <=> a [lipoyl-carrier protein] N6-dihydrolipoyl-L-lysine + NAD(+) in the intracellular. MNXR61473_i (EC 1.8.1.4), encoded by MetaCyc_GH5H_1224_MONOMER or MetaCyc_GH5H_2406_MONOMER or MetaCyc_GH5H_2739_MONOMER.
- H(+) + NADH(2-) + a trans hex-2-enoyl-[acp] <=> a hexanoyl-[acp] + NAD(+) in the intracellular. MNXR23949_i (EC 1.3.1.9), no gene assigned.
- H(+) + NADH(2-) + lipoamide <=> (R)-dihydrolipoamide + NAD(+) in the intracellular. Dihydrolipoamide:NAD+ oxidoreductase (EC 1.8.1.4), encoded by MetaCyc_GH5H_1224_MONOMER or MetaCyc_GH5H_2406_MONOMER or MetaCyc_GH5H_2739_MONOMER.
- H(+) + NADH(2-) + a trans-octadec-2-enoyl-[acp] <=> a stearoyl-[acp] + NAD(+) in the intracellular. MNXR23934_i (EC 1.3.1.9), no gene assigned.
- phytenal: C20H38O + NAD(+) + H2O <=> phytenate: C20H37O2 + NADH(2-) + 2 H(+) in the intracellular. RXN66-479, encoded by MetaCyc_GH5H_5527_MONOMER.
- H2O + NAD(+) + 3-dimethylsulfoniopropionaldehyde <=> 2 H(+) + NADH(2-) + S,S-dimethyl-beta-propiothetin in the intracellular. MNXR24001_i (EC 1.2.1.3), encoded by MetaCyc_GH5H_5527_MONOMER.
- H2O + D-glyceraldehyde 3-phosphate + NAD(+) <=> 2 H(+) + NADH(2-) + 3-phospho-D-glycerate in the intracellular. MNXR22555_i (EC 1.2.1.3), encoded by MetaCyc_GH5H_5527_MONOMER.
- NADH(2-) + 3-ammonio-2-oxopropyl phosphate(1-) + CO(2) <=> 4-(phosphonooxy)-L-threonine + NAD(+) in the intracellular. 4-(phosphonooxy)threonine:NAD oxidoreductase (EC 1.1.1.262), encoded by MetaCyc_GH5H_3725_MONOMER.
- 2 H(+) + NADH(2-) + (2-trans-6-trans)-farnesoate <=> (2E,6E)-farnesal + H2O + NAD(+) in the intracellular. MNXR62414_i (EC 1.2.1.3), encoded by MetaCyc_GH5H_5527_MONOMER.
- H(+) + NADH(2-) + 3,22-dioxochol-4-en-24-oyl-CoA <=> NAD(+) + 22-hydroxy-3-oxochol-4-en-24-oyl-CoA in the intracellular. MNXR22324_i (EC 1.1.1.35), encoded by MetaCyc_GH5H_530_MONOMER.
- H2O + octanal + NAD(+) <=> 2 H(+) + NADH(2-) + octanoate in the intracellular. MNXR20704_i (EC 1.2.1.3), encoded by MetaCyc_GH5H_5662_MONOMER or MetaCyc_GH5H_6108_MONOMER or MetaCyc_GH5H_5527_MONOMER.
- CoA + (S)-3-methyl-2-oxovalerate + NAD(+) <=> NADH(2-) + CO(2) + 2-methylbutanoyl-CoA in the intracellular. (S)-3-methyl-2-oxopentanoate:NAD+ 2-oxidoreductase (CoA-methylbutanoylating) (EC 1.2.1.-, 1.2.1.25), encoded by MetaCyc_GH5H_2739_MONOMER.
- CO(2) + biuret <=> cyanuric acid + H2O in the intracellular. cyanuric acid amidohydrolase (EC 3.5.2.15), encoded by MetaCyc_GH5H_5025_MONOMER.
- H(+) + N(omega)-hydroxyarginine + CO(2) + succinate(2-) <=> 2-oxoglutarate + dioxygen + L-argininium(1+) in the intracellular. MNXR9564_i (EC 1.14.11.34), no gene assigned.
- H(+) + urate + H2O + dioxygen <=> 5-hydroxyisouric acid + hydrogen peroxide in the intracellular. MNXR26467_i (EC 1.7.3.3), encoded by MetaCyc_GH5H_3405_MONOMER.
- H2O + dioxygen + monoamine <=> hydrogen peroxide + aldehyde + an alkylamine in the intracellular. MNXR63782_i (EC 1.4.3.4), encoded by MetaCyc_GH5H_751_MONOMER or MetaCyc_GH5H_3635_MONOMER.
- H2O + dioxygen + an alkylamine <=> H(+) + NH4(+) + hydrogen peroxide + aldehyde in the intracellular. RCH2NH2:oxygen oxidoreductase(deaminating)(flavin-containing) (EC 1.4.3.10, 1.4.3.12, 1.4.3.21, 1.4.3.22, 1.4.3.4, 1.4.3.5, 1.4.3.8), encoded by MetaCyc_GH5H_3287_MONOMER or MetaCyc_GH5H_5258_MONOMER.
- H(+) + pyridoxal 5'-phosphate + 4 H2O + phosphate <=> NH4(+) + D-glyceraldehyde 3-phosphate + D-ribose 5-phosphate in the intracellular. pyridoxal 5'-phosphate synthase (glutamine hydrolyzing) (EC 4.3.3.6), encoded by MetaCyc_GH5H_100_MONOMER.
- H(+) + pyridoxal 5'-phosphate + 3 H2O + L-glutamate + phosphate <=> L-glutamine zwitterion + D-glyceraldehyde 3-phosphate + D-ribose 5-phosphate in the intracellular. pyridoxal 5'-phosphate synthase (glutamine hydrolyzing) (EC 4.3.3.6), encoded by MetaCyc_GH5H_100_MONOMER.
- 1-ammonio-1-deoxy-scyllo-inositol + 2-oxoglutaramate <=> L-glutamine zwitterion + 2D-2,3,5/4,6-pentahydroxycyclohexanone in the intracellular. MNXR36807_i (EC 2.6.1.50), encoded by MetaCyc_GH5H_403_MONOMER.
- H(+) + 3D-3,5/4-trihydroxycyclohexane-1,2-dione + H2O <=> 2D-2,3,5/4,6-pentahydroxycyclohexanone in the intracellular. MNXR56795_i (EC 4.2.1.44), encoded by MetaCyc_GH5H_2033_MONOMER.
- H2O + dioxygen + 5-MeOT <=> NH4(+) + hydrogen peroxide + 5-methoxyindoleacetaldehyde in the intracellular. MNXR62280_i (EC 1.4.3.4), encoded by MetaCyc_GH5H_751_MONOMER or MetaCyc_GH5H_3635_MONOMER.
- N-acetylmuramoyl-L-alanyl-D-isoglutaminyl-N-(β-D-asparatyl)-L-lysyl-D-alanine-diphosphoundecaprenyl-N-acetylglucosamine + NH4(+) <=> N-acetylmuramoyl-L-alanyl-D-isoglutaminyl-N-(β-D-asparaginyl)-L-lysyl-D-alanine-diphosphoundecaprenyl-N-acetylglucosamine + H2O in the intracellular. MNXR21402_i, no gene assigned.
- H(+) + a peptidoglycan dimer (tetrapeptide) + Undecaprenyl diphosphate <=> 2 N-acetylmuramoyl-L-alanyl-D-isoglutaminyl-N-(β-D-asparaginyl)-L-lysyl-D-alanine-diphosphoundecaprenyl-N-acetylglucosamine in the intracellular. MNXR62355_i (EC 2.4.1.129), encoded by MetaCyc_GH5H_3283_MONOMER or MetaCyc_GH5H_3988_MONOMER or MetaCyc_GH5H_3989_MONOMER or MetaCyc_GH5H_4967_MONOMER.
- H(+) + N-acetylmuramoyl-L-alanyl-D-glutamyl-L-lysyl-D-alanine-diphosphoundecaprenyl-N-acetylglucosamine + NH4(+) <=> H(+) + N-acetylmuramoyl-L-alanyl-D-isoglutaminyl-L-lysyl-D-alanyl-diphosphoundecaprenyl-N-acetylglucosamine + H2O in the intracellular. MNXR21404_i, no gene assigned.
- H(+) + N-acetylmuramoyl-L-alanyl-D-isoglutaminyl-N-(β-D-asparatyl)-L-lysyl-D-alanine-diphosphoundecaprenyl-N-acetylglucosamine + ADP + phosphate <=> N-acetylmuramoyl-L-alanyl-D-isoglutaminyl-L-lysyl-D-alanyl-diphosphoundecaprenyl-N-acetylglucosamine + ATP + D-aspartate(1-) in the intracellular. MNXR21403_i (EC 6.3.1.12), no gene assigned.
- H2O + cystine zwitterion <=> NH4(+) + pyruvate + 3-disulfanyl-L-alanine zwitterion in the intracellular. MNXR37072_i (EC 4.4.1.-), encoded by MetaCyc_GH5H_4895_MONOMER.
- alpha-aminobutyric acid + H2O <=> 2-oxobutanoate + NH4(+) + 2 H(+) in the intracellular. RXN-14033, encoded by MetaCyc_GH5H_4895_MONOMER.
- NH4(+) + 2-oxobutanoate <=> L-homoserine zwitterion in the intracellular. MNXR5580_i (EC 4.4.1.1), encoded by MetaCyc_GH5H_4895_MONOMER.
- CoA + O-succinyl-L-homoserinate(1-) <=> L-homoserine zwitterion + succinyl-CoA in the intracellular. MNXR61980_i (EC 2.3.1.46), encoded by MetaCyc_GH5H_4897_MONOMER.
- ADP + phosphate + succinyl-CoA <=> CoA + succinate(2-) + ATP in the intracellular. MNXR64187_i (EC 6.2.1.5), encoded by MetaCyc_GH5H_3556_MONOMER or MetaCyc_GH5H_3557_MONOMER.
- H(+) + succinate(2-) + cystathionine <=> L-cysteine zwitterion + O-succinyl-L-homoserinate(1-) in the intracellular. R02508 (EC 2.5.1.48), encoded by Pjdr2_4798.
- (5-hydroxyindol-3-yl)acetaldehyde + L-cysteine zwitterion <=> 5-hydroxyindole thiazolidine carboxylate + H2O in the intracellular. MNXR21031_i, no gene assigned.
- L-cystathionine dizwitterion <=> H(+) + 2-aminobut-2-enoate: C4H6NO2 + L-cysteine zwitterion in the intracellular. RXN-14048, encoded by MetaCyc_GH5H_4895_MONOMER.
- L-homoserine zwitterion <=> H(+) + 2-aminobut-2-enoate: C4H6NO2 + H2O in the intracellular. RXN-14049, encoded by MetaCyc_GH5H_4895_MONOMER.
- succinate(2-) + a menaquinone <=> a menaquinol + fumarate(2-) in the intracellular. MNXR52112_i (EC 1.3.5.4), encoded by MetaCyc_GH5H_5564_MONOMER.
- a menaquinol + oxaloacetate <=> a menaquinone + (S)-malate in the intracellular. MNXR52452_i (EC 1.1.5.4), encoded by MetaCyc_GH5H_6286_MONOMER.
- protoporphyrinogen(2-) + 3 a menaquinone <=> 3 a menaquinol + Protoporphyrin in the intracellular. MNXR63934_i (EC 1.3.5.3), no gene assigned.
- L-canavanine + fumarate(2-) <=> canavaninosuccinate in the intracellular. MNXR22505_i (EC 4.3.2.1), encoded by MetaCyc_GH5H_5859_MONOMER.
- H(+) + canavaninosuccinate + diphosphate(3-) + AMP <=> O-ureidohomoserine + ATP + L-aspartate(1-) in the intracellular. MNXR20784_i (EC 6.3.4.5), encoded by MetaCyc_GH5H_5860_MONOMER.
- acetoacetate + succinyl-CoA <=> succinate(2-) + acetoacetyl-CoA in the intracellular. MNXR64155_i (EC 2.8.3.5), no gene assigned.
- CoA + acetoacetyl-CoA <=> 2 acetyl-CoA(4-) in the intracellular. MNXR61851_i (EC 2.3.1.9), encoded by MetaCyc_GH5H_2856_MONOMER.
- CoA + 3-oxo-fatty acyl-CoA(4-) <=> acetyl-CoA(4-) + a 2,3,4-saturated fatty acyl CoA in the intracellular. MNXR61995_i (EC 2.3.1.16), encoded by MetaCyc_GH5H_531_MONOMER.
- CoA + 3-oxodecanoyl-CoA <=> acetyl-CoA(4-) + octanoyl-CoA(4-) in the intracellular. MNXR63113_i (EC 2.3.1.16), no gene assigned.
- CoA + 4-hydroxybenzoyl-acetyl-CoA <=> acetyl-CoA(4-) + 4-hydroxybenzoyl-CoA(4-) in the intracellular. MNXR21332_i (EC 2.3.1.16), encoded by MetaCyc_GH5H_531_MONOMER.
- CoA + 3-oxohexanoyl-CoA <=> acetyl-CoA(4-) + butanoyl-CoA in the intracellular. MNXR62627_i (EC 2.3.1.16), no gene assigned.
- CoA + 3,22-dioxochol-4-en-24-oyl-CoA <=> acetyl-CoA(4-) + 3-oxo-23,24-bisnorchol-4-en-22-oyl-CoA in the intracellular. MNXR22325_i (EC 2.3.1.16), encoded by MetaCyc_GH5H_531_MONOMER.
- CoA + a ribosomal protein-N-acetyl-L-alanine <=> acetyl-CoA(4-) + a ribosomal protein-L-alanine in the intracellular. MNXR19372_i (EC 2.3.1.128), encoded by MetaCyc_GH5H_2903_MONOMER.
- H2O + 3-[(3aS,4S,5R,7aS)-5-hydroxy-7a-methyl-1-oxo-octahydro-1H-inden-4-yl]-3-oxopropanoyl-CoA <=> H(+) + 3-[(3aS,4S,5R,7aS)-5-hydroxy-7a-methyl-1-oxo-octahydro-1H-indene-4-carboxylate + acetyl-CoA(4-) in the intracellular. MNXR22346_i (EC 3.1.2.-), no gene assigned.
- CoA + 2-methylacetoacetyl-CoA(4-) <=> acetyl-CoA(4-) + propanoyl-CoA in the intracellular. MNXR62028_i (EC 2.3.1.9), encoded by MetaCyc_GH5H_2856_MONOMER.
- H2O + oxaloacetate + propanoyl-CoA <=> H(+) + CoA + (2S,3S)-2-methylcitrate(3-) in the intracellular. MNXR61478_i (EC 2.3.3.5), encoded by MetaCyc_GH5H_2860_MONOMER.
- (Z)-but-2-ene-1,2,3-tricarboxylate + H2O <=> (2S,3S)-2-methylcitrate(3-) in the intracellular. MNXR33677_i (EC 4.2.1.79), encoded by MetaCyc_GH5H_2861_MONOMER.
- CoA + β-ketovaleryl-CoA <=> acetyl-CoA(4-) + propanoyl-CoA in the intracellular. MNXR62625_i (EC 2.3.1.9), encoded by MetaCyc_GH5H_2856_MONOMER.
- diphosphate(3-) + AMP + propanoyl-CoA <=> CoA + ATP + propionate in the intracellular. MNXR62077_i (EC 6.2.1.17), encoded by MetaCyc_GH5H_3885_MONOMER.
- a biotinylated [BCCP dimer] + malonyl-CoA <=> a carboxylated-biotinylated [BCCP dimer] + acetyl-CoA(4-) in the intracellular. MNXR63875_i (EC 6.4.1.2), encoded by MetaCyc_GH5H_4577_MONOMER.
- CoA + N(3')-acetyl-2-deoxystreptamine antibiotic <=> a 2-deoxystreptamine antibiotic + acetyl-CoA(4-) in the intracellular. Acetyl-CoA:2-deoxystreptamine-antibiotic N3'-acetyltransferase (EC 2.3.1.81), encoded by MetaCyc_GH5H_6266_MONOMER.
- acetoacetate + butanoyl-CoA <=> butyrate + acetoacetyl-CoA in the intracellular. MNXR61623_i (EC 2.8.3.9), no gene assigned.
- (R)-methylmalonyl-CoA <=> succinyl-CoA in the intracellular. MNXR62033_i (EC 5.4.99.2), encoded by MetaCyc_GH5H_2676_MONOMER.
- an alkylamine + a [protein]-L-glutamine <=> NH4(+) + a protein-N5-alkylglutamine in the intracellular. MNXR61515_i (EC 2.3.2.13), encoded by MetaCyc_GH5H_875_MONOMER or MetaCyc_GH5H_978_MONOMER or MetaCyc_GH5H_1569_MONOMER or MetaCyc_GH5H_3349_MONOMER or MetaCyc_GH5H_4121_MONOMER or MetaCyc_GH5H_4863_MONOMER or MetaCyc_GH5H_4968_MONOMER or MetaCyc_GH5H_5114_MONOMER or MetaCyc_GH5H_379_MONOMER.
- CO(2) + NH4(+) + an L-amino acid <=> N-carbamoyl-L-amino acid + H2O in the intracellular. N-carbamoyl-L-amino acid amidohydrolase (EC 3.5.1.87), encoded by MetaCyc_GH5H_3402_MONOMER or MetaCyc_GH5H_4789_MONOMER.
- H(+) + thioredoxin + glycine + phosphate <=> thioredoxin disulfide + NH4(+) + H2O + acetyl phosphate(2-) in the intracellular. acetyl-phosphate ammonia:thioredoxin disulfide oxidoreductase(glycine-forming) (EC 1.21.4.2), no gene assigned.
- H2O + 4-aminoimidazole <=> 2 H(+) + NH4(+) + 4-imidazolone in the intracellular. MNXR37249_i (EC 3.5.4.8), no gene assigned.
- H(+) + H2O + 4-imidazolone <=> N-formimidoylglycine zwitterion in the intracellular. MNXR37275_i (EC 3.5.2.-), no gene assigned.
- H(+) + H(+) + 3-ureido-isobutyrate + H2O <=> CO(2) + NH4(+) + (R)-3-aminoisobutyric acid zwitterion in the intracellular. MNXR55115_i (EC 3.5.1.6), encoded by MetaCyc_GH5H_4788_MONOMER.
- H(+) + pyruvate + a [pyruvate dehydrogenase E2 protein] N6-lipoyl-L-lysine <=> CO(2) + a [pyruvate dehydrogenase E2 protein] N6-S-acetyldihydrolipoyl-L-lysine in the intracellular. MNXR24112_i (EC 1.2.4.1), encoded by MetaCyc_GH5H_2736_MONOMER.
- Thiamine diphosphate + a [pyruvate dehydrogenase E2 protein] N6-S-acetyldihydrolipoyl-L-lysine <=> a [pyruvate dehydrogenase E2 protein] N6-lipoyl-L-lysine + 2-Hydroxyethyl-ThPP in the intracellular. MNXR62612_i, encoded by MetaCyc_GH5H_2736_MONOMER.
- pyruvate + 2-Hydroxyethyl-ThPP <=> H(+) + 2-acetyllactate + Thiamine diphosphate in the intracellular. 2-Acetolactate pyruvate-lyase (carboxylating) (EC 2.2.1.6), encoded by Pjdr2_1302 or Pjdr2_1303 or Pjdr2_2735.
- H(+) + AMP + Thiamine diphosphate <=> ATP + thiamine(1+) in the intracellular. MNXR57101_i (EC 2.7.6.2), encoded by MetaCyc_GH5H_2732_MONOMER.
- H2O + thiamine(1+) monophosphate(2-) <=> thiamine(1+) + phosphate in the intracellular. MNXR5047_i (EC 3.1.3.2), encoded by MetaCyc_GH5H_467_MONOMER.
- 2 H(+) + urea-1-carboxylate + ADP + phosphate <=> urea + CO(2) + H2O + ATP in the intracellular. MNXR11510_i (EC 6.3.4.6), encoded by MetaCyc_GH5H_2895_MONOMER or MetaCyc_GH5H_1453_MONOMER.
- H(+) + formate <=> CO(2) + H2 in the intracellular. R09094, encoded by MetaCyc_GH5H_2261_MONOMER.
- H(+) + urea + L-canaline <=> L-canavanine + H2O in the intracellular. MNXR22554_i (EC 3.5.3.1), encoded by MetaCyc_GH5H_3994_MONOMER.
- pyruvate + N-acetyl-alpha-D-mannosamine <=> N-acetylneuraminate in the intracellular. MNXR61854_i (EC 4.1.3.3), encoded by MetaCyc_GH5H_6331_MONOMER.
- (S)-lactate + 2 ferricytochrome c <=> 2 a reduced c-type cytochrome + pyruvate in the intracellular. MNXR61999_i (EC 1.1.2.3), encoded by MetaCyc_GH5H_5456_MONOMER.
- a 7,8-dihydroxy-long-chain acyl-[acp]: + dioxygen + a reduced flavodoxin <=> 7-oxoheptanoyl-[acyl-carrier-protein]: + an n-alkanal + 2 H2O + an oxidized flavodoxin in the intracellular. RXN-13991, no gene assigned.
- acyl-[acyl-carrier protein] + 2 a reduced flavodoxin + 3 dioxygen <=> a pimelyl-[acp] + an n-alkanal + 2 an oxidized flavodoxin + 3 H2O + H(+) in the intracellular. RXN-13834, no gene assigned.
- a 7-hydroxy-long-chain acyl-[acp]: + a reduced flavodoxin + dioxygen <=> a 7,8-dihydroxy-long-chain acyl-[acp]: + an oxidized flavodoxin + H2O in the intracellular. RXN-13836, no gene assigned.
- acyl-[acyl-carrier protein] + a reduced flavodoxin + dioxygen <=> a 7-hydroxy-long-chain acyl-[acp]: + an oxidized flavodoxin + H2O in the intracellular. RXN-13835, no gene assigned.
- H(+) + 3-(methylthio)propionate + formate + carbon monoxide <=> dioxygen + 1,2-dihydroxy-3-keto-5-methylthiopentene in the intracellular. MNXR57227_i (EC 1.13.11.53), encoded by MetaCyc_GH5H_2712_MONOMER.
- H(+) + NADH(2-) + 4-hydroxybenzoyl-acetyl-CoA <=> 3-(4-hydroxyphenyl)-3-hydroxy-propionyl-CoA + NAD(+) in the intracellular. MNXR21331_i (EC 1.1.1.35), encoded by MetaCyc_GH5H_530_MONOMER.
- S-adenosyl-L-homocysteine + malonyl-CoA methyl ester <=> S-adenosyl-L-methionine + malonyl-CoA in the intracellular. MNXR62389_i (EC 2.1.1.197), no gene assigned.
- 5'-deoxy-5'-fluoroadenosine + L-methionine zwitterion <=> S-adenosyl-L-methionine + fluoride in the intracellular. S-adenosyl-L-methionine:fluoride adenosyltransferase (EC 2.5.1.63), no gene assigned.
- 3 H(+) + 3 5'-S-methyl-5'-thioadenosine + (S,S,S)-nicotianamine trizwitterion <=> 3 S-adenosyl-L-methionine in the intracellular. S-adenosyl-L-methionine:S-adenosyl-L-methionine 3-amino-3-carboxypropyltransferase (EC 2.5.1.43), encoded by MetaCyc_GH5H_4286_MONOMER.
- H(+) + S-adenosyl-L-homocysteine + cobalt-precorrin-3 <=> S-adenosyl-L-methionine + cobalt-precorrin-2 in the intracellular. MNXR37815_i (EC 2.1.1.151), no gene assigned.
- H(+) + S-adenosyl-L-homocysteine + a [protein]-N5-methyl-L-glutamine <=> S-adenosyl-L-methionine + a [protein]-L-glutamine in the intracellular. MNXR24116_i, encoded by MetaCyc_GH5H_5964_MONOMER.
- 3 H(+) + 5'-deoxyadenosine + formate + L-methionine zwitterion + 4-amino-2-methyl-5-phosphonatomethylpyrimidine(2-) + carbon monoxide <=> S-adenosyl-L-methionine + 5-amino-1-(5-phosphonato-D-ribosyl)imidazol-3-ium in the intracellular. MNXR57577_i (EC 4.1.99.17), encoded by MetaCyc_GH5H_772_MONOMER.